# Sulfur cycle - Zalophus californianus (California sea lion)
KEGG pathway zca01320
Organism: Zalophus californianus (California sea lion) (Eukaryotes > Animals > Mammals > Carnivora)
The steps and any description are KEGG's general ones. This genome's genes are matched to them by orthology.
Class: Pathway map

Reactions
- Sulfate => Adenylyl sulfate. ATP + Sulfate <=> Diphosphate + Adenylyl sulfate (R00529, EC 2.7.7.4). Catalysed by 3'-phosphoadenosine 5'-phosphosulfate synthase: PAPSS2 (113923770), PAPSS1 (113925364).
- Adenylyl sulfate => 3'-Phosphoadenylyl sulfate. ATP + Adenylyl sulfate <=> ADP + 3'-Phosphoadenylyl sulfate (R00509, EC 2.7.1.25). Catalysed by 3'-phosphoadenosine 5'-phosphosulfate synthase: PAPSS2, PAPSS1.
